Metabolic pathways - Acididesulfobacillus acetoxydans (part 1 of 7)
KEGG pathway aacx01100
Organism: Acididesulfobacillus acetoxydans (Prokaryotes > Bacteria > Clostridia > Acididesulfobacillus)
Genes are placed on KEGG's reference pathway by orthology. The organism may not use every step.
Class: Pathway map

## Fatty acid biosynthesis, elongation (module M00083, complete in this genome)
Step 1: Acetyl-[acyl-carrier protein] + Malonyl-[acyl-carrier protein] <=> Acetoacetyl-[acp]. Acetyl-[acyl-carrier protein] + Malonyl-[acyl-carrier protein] <=> Acetoacetyl-[acp] + CO2 + Acyl-carrier protein (R04355, EC 2.3.1.179). Catalysed by 3-oxoacyl-[acyl-carrier-protein] synthase II: DEACI_2661, DEACI_3403.
Step 2: Acetoacetyl-[acp] <=> (3R)-3-Hydroxybutanoyl-[acyl-carrier protein]. (3R)-3-Hydroxybutanoyl-[acyl-carrier protein] + NADP+ <=> Acetoacetyl-[acp] + NADPH + H+ (R04533, EC 1.1.1.100). Catalysed by 3-oxoacyl-[acyl-carrier protein] reductase: DEACI_1762, DEACI_3406, DEACI_3474.
Step 3: (3R)-3-Hydroxybutanoyl-[acyl-carrier protein] <=> But-2-enoyl-[acyl-carrier protein]. (3R)-3-Hydroxybutanoyl-[acyl-carrier protein] <=> But-2-enoyl-[acyl-carrier protein] + H2O (R04428, EC 4.2.1.59). Catalysed by 3-hydroxyacyl-[acyl-carrier-protein] dehydratase: DEACI_0341.
Step 4: But-2-enoyl-[acyl-carrier protein] <=> Butyryl-[acp]. Butyryl-[acp] + NAD+ <=> But-2-enoyl-[acyl-carrier protein] + NADH + H+ (R04429, EC 1.3.1.9). Catalysed by enoyl-[acyl-carrier protein] reductase II: DEACI_3408.
Step 5: Butyryl-[acp] + Malonyl-[acyl-carrier protein] <=> 3-Oxohexanoyl-[acp]. Butyryl-[acp] + Malonyl-[acyl-carrier protein] <=> 3-Oxohexanoyl-[acp] + CO2 + Acyl-carrier protein (R04952, EC 2.3.1.179). Catalysed by 3-oxoacyl-[acyl-carrier-protein] synthase II: DEACI_2661, DEACI_3403.
Step 6: 3-Oxohexanoyl-[acp] <=> (3R)-3-Hydroxyhexanoyl-[acyl-carrier protein]. (3R)-3-Hydroxyhexanoyl-[acyl-carrier protein] + NADP+ <=> 3-Oxohexanoyl-[acp] + NADPH + H+ (R04953, EC 1.1.1.100). Catalysed by 3-oxoacyl-[acyl-carrier protein] reductase: DEACI_1762, DEACI_3406, DEACI_3474.
Step 7: (3R)-3-Hydroxyhexanoyl-[acyl-carrier protein] <=> trans-Hex-2-enoyl-[acp]. (3R)-3-Hydroxyhexanoyl-[acyl-carrier protein] <=> trans-Hex-2-enoyl-[acp] + H2O (R04954, EC 4.2.1.59). Catalysed by 3-hydroxyacyl-[acyl-carrier-protein] dehydratase: DEACI_0341.
Step 8: trans-Hex-2-enoyl-[acp] <=> Hexanoyl-[acp]. Hexanoyl-[acp] + NAD+ <=> trans-Hex-2-enoyl-[acp] + NADH + H+ (R04955, EC 1.3.1.9). Catalysed by enoyl-[acyl-carrier protein] reductase II: DEACI_3408.
Step 9: Hexanoyl-[acp] + Malonyl-[acyl-carrier protein] <=> 3-Oxooctanoyl-[acp]. Hexanoyl-[acp] + Malonyl-[acyl-carrier protein] <=> 3-Oxooctanoyl-[acp] + CO2 + Acyl-carrier protein (R04957, EC 2.3.1.179). Catalysed by 3-oxoacyl-[acyl-carrier-protein] synthase II: DEACI_2661, DEACI_3403.
Step 10: 3-Oxooctanoyl-[acp] <=> (3R)-3-Hydroxyoctanoyl-[acyl-carrier protein]. (3R)-3-Hydroxyoctanoyl-[acyl-carrier protein] + NADP+ <=> 3-Oxooctanoyl-[acp] + NADPH + H+ (R04536, EC 1.1.1.100). Catalysed by 3-oxoacyl-[acyl-carrier protein] reductase: DEACI_1762, DEACI_3406, DEACI_3474.
Step 11: (3R)-3-Hydroxyoctanoyl-[acyl-carrier protein] <=> trans-Oct-2-enoyl-[acp]. (3R)-3-Hydroxyoctanoyl-[acyl-carrier protein] <=> trans-Oct-2-enoyl-[acp] + H2O (R04537, EC 4.2.1.59). Catalysed by 3-hydroxyacyl-[acyl-carrier-protein] dehydratase: DEACI_0341.
Step 12: trans-Oct-2-enoyl-[acp] <=> Octanoyl-[acp]. Octanoyl-[acp] + NAD+ <=> trans-Oct-2-enoyl-[acp] + NADH + H+ (R04958, EC 1.3.1.9). Catalysed by enoyl-[acyl-carrier protein] reductase II: DEACI_3408.
Step 13: Octanoyl-[acp] + Malonyl-[acyl-carrier protein] <=> 3-Oxodecanoyl-[acp]. Octanoyl-[acp] + Malonyl-[acyl-carrier protein] <=> 3-Oxodecanoyl-[acp] + CO2 + Acyl-carrier protein (R04960, EC 2.3.1.179). Catalysed by 3-oxoacyl-[acyl-carrier-protein] synthase II: DEACI_2661, DEACI_3403.
Step 14: 3-Oxodecanoyl-[acp] <=> (3R)-3-Hydroxydecanoyl-[acyl-carrier protein]. (3R)-3-Hydroxydecanoyl-[acyl-carrier protein] + NADP+ <=> 3-Oxodecanoyl-[acp] + NADPH (R04534, EC 1.1.1.100). Catalysed by 3-oxoacyl-[acyl-carrier protein] reductase: DEACI_1762, DEACI_3406, DEACI_3474.
Step 15: (3R)-3-Hydroxydecanoyl-[acyl-carrier protein] <=> trans-Dec-2-enoyl-[acp]. (3R)-3-Hydroxydecanoyl-[acyl-carrier protein] <=> trans-Dec-2-enoyl-[acp] + H2O (R04535, EC 4.2.1.59). Catalysed by 3-hydroxyacyl-[acyl-carrier-protein] dehydratase: DEACI_0341.
Step 16: trans-Dec-2-enoyl-[acp] <=> Decanoyl-[acp]. Decanoyl-[acp] + NAD+ <=> trans-Dec-2-enoyl-[acp] + NADH + H+ (R04961, EC 1.3.1.9). Catalysed by enoyl-[acyl-carrier protein] reductase II: DEACI_3408.
Step 17: Decanoyl-[acp] + Malonyl-[acyl-carrier protein] <=> 3-Oxododecanoyl-[acp]. Decanoyl-[acp] + Malonyl-[acyl-carrier protein] <=> 3-Oxododecanoyl-[acp] + CO2 + Acyl-carrier protein (R04963, EC 2.3.1.179). Catalysed by 3-oxoacyl-[acyl-carrier-protein] synthase II: DEACI_2661, DEACI_3403.
Step 18: 3-Oxododecanoyl-[acp] <=> (3R)-3-Hydroxydodecanoyl-[acyl-carrier protein]. (3R)-3-Hydroxydodecanoyl-[acyl-carrier protein] + NADP+ <=> 3-Oxododecanoyl-[acp] + NADPH + H+ (R04964, EC 1.1.1.100). Catalysed by 3-oxoacyl-[acyl-carrier protein] reductase: DEACI_1762, DEACI_3406, DEACI_3474.
Step 19: (3R)-3-Hydroxydodecanoyl-[acyl-carrier protein] <=> trans-Dodec-2-enoyl-[acp]. (3R)-3-Hydroxydodecanoyl-[acyl-carrier protein] <=> trans-Dodec-2-enoyl-[acp] + H2O (R04965, EC 4.2.1.59). Catalysed by 3-hydroxyacyl-[acyl-carrier-protein] dehydratase: DEACI_0341.
Step 20: trans-Dodec-2-enoyl-[acp] <=> Dodecanoyl-[acyl-carrier protein]. Dodecanoyl-[acyl-carrier protein] + NAD+ <=> trans-Dodec-2-enoyl-[acp] + NADH + H+ (R04724, EC 1.3.1.9). Catalysed by enoyl-[acyl-carrier protein] reductase II: DEACI_3408.
Step 21: Dodecanoyl-[acyl-carrier protein] + Malonyl-[acyl-carrier protein] <=> 3-Oxotetradecanoyl-[acp]. Dodecanoyl-[acyl-carrier protein] + Malonyl-[acyl-carrier protein] <=> 3-Oxotetradecanoyl-[acp] + CO2 + Acyl-carrier protein (R04726, EC 2.3.1.179). Catalysed by 3-oxoacyl-[acyl-carrier-protein] synthase II: DEACI_2661, DEACI_3403.
Step 22: 3-Oxotetradecanoyl-[acp] <=> (3R)-3-Hydroxytetradecanoyl-[acyl-carrier protein]. (3R)-3-Hydroxytetradecanoyl-[acyl-carrier protein] + NADP+ <=> 3-Oxotetradecanoyl-[acp] + NADPH + H+ (R04566, EC 1.1.1.100). Catalysed by 3-oxoacyl-[acyl-carrier protein] reductase: DEACI_1762, DEACI_3406, DEACI_3474.
Step 23: (3R)-3-Hydroxytetradecanoyl-[acyl-carrier protein] <=> trans-Tetradec-2-enoyl-[acp]. (3R)-3-Hydroxytetradecanoyl-[acyl-carrier protein] <=> trans-Tetradec-2-enoyl-[acp] + H2O (R04568, EC 4.2.1.59). Catalysed by 3-hydroxyacyl-[acyl-carrier-protein] dehydratase: DEACI_0341.
Step 24: trans-Tetradec-2-enoyl-[acp] <=> Tetradecanoyl-[acp]. Tetradecanoyl-[acp] + NAD+ <=> trans-Tetradec-2-enoyl-[acp] + NADH + H+ (R04966, EC 1.3.1.9). Catalysed by enoyl-[acyl-carrier protein] reductase II: DEACI_3408.
Step 25: Tetradecanoyl-[acp] + Malonyl-[acyl-carrier protein] <=> 3-Oxohexadecanoyl-[acp]. Tetradecanoyl-[acp] + Malonyl-[acyl-carrier protein] <=> 3-Oxohexadecanoyl-[acp] + CO2 + Acyl-carrier protein (R04968, EC 2.3.1.179). Catalysed by 3-oxoacyl-[acyl-carrier-protein] synthase II: DEACI_2661, DEACI_3403.
Step 26: 3-Oxohexadecanoyl-[acp] <=> (3R)-3-Hydroxypalmitoyl-[acyl-carrier protein]. (3R)-3-Hydroxypalmitoyl-[acyl-carrier protein] + NADP+ <=> 3-Oxohexadecanoyl-[acp] + NADPH + H+ (R04543, EC 1.1.1.100). Catalysed by 3-oxoacyl-[acyl-carrier protein] reductase: DEACI_1762, DEACI_3406, DEACI_3474.
Step 27: (3R)-3-Hydroxypalmitoyl-[acyl-carrier protein] <=> trans-Hexadec-2-enoyl-[acp]. (3R)-3-Hydroxypalmitoyl-[acyl-carrier protein] <=> trans-Hexadec-2-enoyl-[acp] + H2O (R04544, EC 4.2.1.59). Catalysed by 3-hydroxyacyl-[acyl-carrier-protein] dehydratase: DEACI_0341.
Step 28: trans-Hexadec-2-enoyl-[acp] <=> Hexadecanoyl-[acp]. Hexadecanoyl-[acp] + NAD+ <=> trans-Hexadec-2-enoyl-[acp] + NADH + H+ (R04969, EC 1.3.1.9). Catalysed by enoyl-[acyl-carrier protein] reductase II: DEACI_3408.

## Valine/isoleucine biosynthesis, pyruvate => valine / 2-oxobutanoate => isoleucine (module M00019, complete in this genome)
Step 1: Pyruvate <=> (S)-2-Acetolactate. (S)-2-Acetolactate + CO2 <=> 2 Pyruvate (R00226, EC 2.2.1.6). Catalysed by acetolactate synthase I/II/III large subunit: DEACI_2331, DEACI_2360; acetolactate synthase I/III small subunit: DEACI_2332, DEACI_2361.
Step 2: (S)-2-Acetolactate <=> 3-Hydroxy-3-methyl-2-oxobutanoic acid (R05071, EC 1.1.1.86). Catalysed by ketol-acid reductoisomerase: DEACI_2333.
Step 3: 3-Hydroxy-3-methyl-2-oxobutanoic acid => (R)-2,3-Dihydroxy-3-methylbutanoate. (R)-2,3-Dihydroxy-3-methylbutanoate + NADP+ <=> 3-Hydroxy-3-methyl-2-oxobutanoic acid + NADPH + H+ (R04440, EC 1.1.1.86). Catalysed by ketol-acid reductoisomerase: DEACI_2333.
  Alternative to steps 2-3: (S)-2-Acetolactate => (R)-2,3-Dihydroxy-3-methylbutanoate. (R)-2,3-Dihydroxy-3-methylbutanoate + NADP+ <=> (S)-2-Acetolactate + NADPH + H+ (R04439, EC 1.1.1.86). Catalysed by ketol-acid reductoisomerase: DEACI_2333.
Step 4: (R)-2,3-Dihydroxy-3-methylbutanoate <=> 3-Methyl-2-oxobutanoic acid. (R)-2,3-Dihydroxy-3-methylbutanoate <=> 3-Methyl-2-oxobutanoic acid + H2O (R04441, EC 4.2.1.9). Catalysed by dihydroxy-acid dehydratase: DEACI_2330, DEACI_3893.
Step 5: 3-Methyl-2-oxobutanoic acid <=> L-Valine. L-Valine + 2-Oxoglutarate <=> 3-Methyl-2-oxobutanoic acid + L-Glutamate (R01214, EC 2.6.1.42). Catalysed by branched-chain amino acid aminotransferase: DEACI_2329.
Step 6: New starting compound: 2-Oxobutanoate <=> (S)-2-Aceto-2-hydroxybutanoate. Pyruvate + 2-Oxobutanoate <=> (S)-2-Aceto-2-hydroxybutanoate + CO2 (R08648, EC 2.2.1.6). Catalysed by acetolactate synthase I/II/III large subunit: DEACI_2331, DEACI_2360; acetolactate synthase I/III small subunit: DEACI_2332, DEACI_2361.
Step 7: (S)-2-Aceto-2-hydroxybutanoate <=> (R)-3-Hydroxy-3-methyl-2-oxopentanoate (R05069, EC 1.1.1.86). Catalysed by ketol-acid reductoisomerase: DEACI_2333.
Step 8: (R)-3-Hydroxy-3-methyl-2-oxopentanoate => (R)-2,3-Dihydroxy-3-methylpentanoate. (R)-2,3-Dihydroxy-3-methylpentanoate + NADP+ <=> (R)-3-Hydroxy-3-methyl-2-oxopentanoate + NADPH + H+ (R05068, EC 1.1.1.86). Catalysed by ketol-acid reductoisomerase: DEACI_2333.
Step 9: (R)-2,3-Dihydroxy-3-methylpentanoate <=> (S)-3-Methyl-2-oxopentanoic acid. (R)-2,3-Dihydroxy-3-methylpentanoate <=> (S)-3-Methyl-2-oxopentanoic acid + H2O (R05070, EC 4.2.1.9). Catalysed by dihydroxy-acid dehydratase: DEACI_2330, DEACI_3893.
Step 10: (S)-3-Methyl-2-oxopentanoic acid <=> L-Isoleucine. L-Isoleucine + 2-Oxoglutarate <=> (S)-3-Methyl-2-oxopentanoic acid + L-Glutamate (R02199, EC 2.6.1.42). Catalysed by branched-chain amino acid aminotransferase: DEACI_2329.

## Histidine biosynthesis, PRPP => histidine (module M00026, complete in this genome)
Step 1: 5-Phospho-alpha-D-ribose 1-diphosphate <=> 1-(5-Phospho-D-ribosyl)-ATP. 1-(5-Phospho-D-ribosyl)-ATP + Diphosphate <=> ATP + 5-Phospho-alpha-D-ribose 1-diphosphate (R01071, EC 2.4.2.17). Catalysed by ATP phosphoribosyltransferase: DEACI_3085; ATP phosphoribosyltransferase regulatory subunit: DEACI_3087.
Step 2: 1-(5-Phospho-D-ribosyl)-ATP <=> Phosphoribosyl-AMP. 1-(5-Phospho-D-ribosyl)-ATP + H2O <=> Phosphoribosyl-AMP + Diphosphate (R04035, EC 3.6.1.31). Catalysed by phosphoribosyl-AMP cyclohydrolase / phosphoribosyl-ATP pyrophosphohydrolase: DEACI_3078.
Step 3: Phosphoribosyl-AMP <=> 5-(5-Phospho-D-ribosylaminoformimino)-1-(5-phosphoribosyl)-imidazole-4-carboxamide. Phosphoribosyl-AMP + H2O <=> 5-(5-Phospho-D-ribosylaminoformimino)-1-(5-phosphoribosyl)-imidazole-4-carboxamide (R04037, EC 3.5.4.19). Catalysed by phosphoribosyl-AMP cyclohydrolase / phosphoribosyl-ATP pyrophosphohydrolase: DEACI_3078.
Step 4: 5-(5-Phospho-D-ribosylaminoformimino)-1-(5-phosphoribosyl)-imidazole-4-carboxamide <=> N-(5'-Phospho-D-1'-ribulosylformimino)-5-amino-1-(5''-phospho-D-ribosyl)-4-imidazolecarboxamide (R04640, EC 5.3.1.16). Catalysed by phosphoribosylformimino-5-aminoimidazole carboxamide ribotide isomerase: DEACI_3080.
Step 5: N-(5'-Phospho-D-1'-ribulosylformimino)-5-amino-1-(5''-phospho-D-ribosyl)-4-imidazolecarboxamide <=> D-erythro-1-(Imidazol-4-yl)glycerol 3-phosphate. N-(5'-Phospho-D-1'-ribulosylformimino)-5-amino-1-(5''-phospho-D-ribosyl)-4-imidazolecarboxamide + L-Glutamine <=> D-erythro-1-(Imidazol-4-yl)glycerol 3-phosphate + 1-(5'-Phosphoribosyl)-5-amino-4-imidazolecarboxamide + L-Glutamate (R04558, EC 4.3.2.10). Catalysed by imidazole glycerol-phosphate synthase subunit HisF: DEACI_3079; imidazole glycerol-phosphate synthase subunit HisH: DEACI_3081.
Step 6: D-erythro-1-(Imidazol-4-yl)glycerol 3-phosphate <=> 3-(Imidazol-4-yl)-2-oxopropyl phosphate. D-erythro-1-(Imidazol-4-yl)glycerol 3-phosphate <=> 3-(Imidazol-4-yl)-2-oxopropyl phosphate + H2O (R03457, EC 4.2.1.19). Catalysed by imidazoleglycerol-phosphate dehydratase: DEACI_3082.
Step 7: 3-(Imidazol-4-yl)-2-oxopropyl phosphate <=> L-Histidinol phosphate. L-Histidinol phosphate + 2-Oxoglutarate <=> 3-(Imidazol-4-yl)-2-oxopropyl phosphate + L-Glutamate (R03243, EC 2.6.1.9). Catalysed by histidinol-phosphate aminotransferase: DEACI_3083.
Step 8: L-Histidinol phosphate <=> L-Histidinol. L-Histidinol phosphate + H2O <=> L-Histidinol + Orthophosphate (R03013, EC 3.1.3.15). Catalysed by histidinol-phosphatase (PHP family): DEACI_3750.
Step 9: L-Histidinol <=> L-Histidinal. L-Histidinol + NAD+ <=> L-Histidinal + NADH + H+ (R03012, EC 1.1.1.23). Catalysed by histidinol dehydrogenase: DEACI_3084.
Step 10: L-Histidinal <=> L-Histidine. L-Histidinal + H2O + NAD+ <=> L-Histidine + NADH + H+ (R01163, EC 1.1.1.23). Catalysed by histidinol dehydrogenase: DEACI_3084.

## Glycolysis (Embden-Meyerhof pathway), glucose => pyruvate (module M00001, complete in this genome)
Step 1: alpha-D-Glucose <=> alpha-D-Glucose 6-phosphate. ATP + alpha-D-Glucose <=> ADP + alpha-D-Glucose 6-phosphate (R01786, EC 2.7.1.2). Catalysed by glucokinase: DEACI_0663.
Step 2: alpha-D-Glucose 6-phosphate <=> D-Fructose 6-phosphate (R13199, EC 5.3.1.9). Catalysed by glucose-6-phosphate isomerase: DEACI_1406, DEACI_1910; glucose/mannose-6-phosphate isomerase: DEACI_1558.
Step 3: D-Fructose 6-phosphate <=> D-Fructose 1,6-bisphosphate. ATP + D-Fructose 6-phosphate <=> ADP + D-Fructose 1,6-bisphosphate (R00756, EC 2.7.1.11). Catalysed by 6-phosphofructokinase 1: DEACI_1909; ATP-dependent phosphofructokinase / diphosphate-dependent phosphofructokinase: DEACI_1407, DEACI_3086, DEACI_3873, DEACI_3899.
Step 4: D-Fructose 1,6-bisphosphate <=> Glycerone phosphate + D-Glyceraldehyde 3-phosphate (R01068, EC 4.1.2.13). Catalysed by fructose-bisphosphate aldolase, class I: DEACI_2128; fructose-bisphosphate aldolase, class II: DEACI_0378, DEACI_1410, DEACI_3889.
Step 5: Glycerone phosphate <=> D-Glyceraldehyde 3-phosphate. D-Glyceraldehyde 3-phosphate <=> Glycerone phosphate (R01015, EC 5.3.1.1). Catalysed by triosephosphate isomerase (TIM): DEACI_0307, DEACI_1408, DEACI_3891.
Step 6: D-Glyceraldehyde 3-phosphate <=> 3-Phospho-D-glyceroyl phosphate. D-Glyceraldehyde 3-phosphate + Orthophosphate + NAD+ <=> 3-Phospho-D-glyceroyl phosphate + NADH + H+ (R01061, EC 1.2.1.12). Catalysed by glyceraldehyde 3-phosphate dehydrogenase (phosphorylating): DEACI_2591.
Step 7: 3-Phospho-D-glyceroyl phosphate <=> 3-Phospho-D-glycerate. ATP + 3-Phospho-D-glycerate <=> ADP + 3-Phospho-D-glyceroyl phosphate (R01512, EC 2.7.2.3). Catalysed by phosphoglycerate kinase: DEACI_0308.
Step 8: 3-Phospho-D-glycerate <=> 2-Phospho-D-glycerate. 2-Phospho-D-glycerate <=> 3-Phospho-D-glycerate (R01518, EC 5.4.2.12). Catalysed by 2,3-bisphosphoglycerate-independent phosphoglycerate mutase: DEACI_0306.
Step 9: 2-Phospho-D-glycerate <=> Phosphoenolpyruvate. 2-Phospho-D-glycerate <=> Phosphoenolpyruvate + H2O (R00658, EC 4.2.1.11). Catalysed by enolase 1/2/3: DEACI_0305, DEACI_1534.
Step 10: Phosphoenolpyruvate <=> Pyruvate. ATP + Pyruvate <=> ADP + Phosphoenolpyruvate (R00200, EC 2.7.1.40). Catalysed by pyruvate kinase: DEACI_2592.

## Lysine biosynthesis, DAP aminotransferase pathway, aspartate => lysine (module M00527, complete in this genome)
Step 1: L-Aspartate <=> 4-Phospho-L-aspartate. ATP + L-Aspartate <=> ADP + 4-Phospho-L-aspartate (R00480, EC 2.7.2.4). Catalysed by aspartate kinase: DEACI_2486, DEACI_2823, DEACI_3200.
Step 2: 4-Phospho-L-aspartate <=> L-Aspartate 4-semialdehyde. L-Aspartate 4-semialdehyde + Orthophosphate + NADP+ <=> 4-Phospho-L-aspartate + NADPH + H+ (R02291, EC 1.2.1.11). Catalysed by aspartate-semialdehyde dehydrogenase: DEACI_3201.
Step 3: L-Aspartate 4-semialdehyde <=> (2S,4S)-4-Hydroxy-2,3,4,5-tetrahydrodipicolinate. L-Aspartate 4-semialdehyde + Pyruvate <=> (2S,4S)-4-Hydroxy-2,3,4,5-tetrahydrodipicolinate + H2O (R10147, EC 4.3.3.7). Catalysed by 4-hydroxy-tetrahydrodipicolinate synthase: DEACI_3199.
Step 4: (2S,4S)-4-Hydroxy-2,3,4,5-tetrahydrodipicolinate <=> 2,3,4,5-Tetrahydrodipicolinate. 2,3,4,5-Tetrahydrodipicolinate + NAD+ + H2O <=> (2S,4S)-4-Hydroxy-2,3,4,5-tetrahydrodipicolinate + NADH + H+ (R04198, EC 1.17.1.8). Catalysed by 4-hydroxy-tetrahydrodipicolinate reductase: DEACI_0109, DEACI_3204. Alternatively: 2,3,4,5-Tetrahydrodipicolinate + NADP+ + H2O <=> (2S,4S)-4-Hydroxy-2,3,4,5-tetrahydrodipicolinate + NADPH + H+ (R04199, EC 1.17.1.8). Catalysed by 4-hydroxy-tetrahydrodipicolinate reductase: DEACI_0109, DEACI_3204.
Step 5: 2,3,4,5-Tetrahydrodipicolinate <=> LL-2,6-Diaminoheptanedioate. LL-2,6-Diaminoheptanedioate + 2-Oxoglutarate <=> 2,3,4,5-Tetrahydrodipicolinate + L-Glutamate + H2O (R07613, EC 2.6.1.83). Catalysed by LL-diaminopimelate aminotransferase: DEACI_0277, DEACI_1714, DEACI_3161.
Step 6: LL-2,6-Diaminoheptanedioate <=> meso-2,6-Diaminoheptanedioate (R02735, EC 5.1.1.7). Catalysed by diaminopimelate epimerase: DEACI_3659.
Step 7: meso-2,6-Diaminoheptanedioate <=> L-Lysine. meso-2,6-Diaminoheptanedioate <=> L-Lysine + CO2 (R00451, EC 4.1.1.20). Catalysed by diaminopimelate decarboxylase: DEACI_0393.

## Reductive acetyl-CoA pathway (Wood-Ljungdahl pathway) (module M00377, complete in this genome)
Step 1: CO2 <=> CO. CO + H2O + 2 Oxidized ferredoxin <=> CO2 + 2 Reduced ferredoxin + 2 H+ (R07157, EC 1.2.7.4). Catalysed by anaerobic carbon-monoxide dehydrogenase iron sulfur subunit: DEACI_1163, DEACI_1342; anaerobic carbon-monoxide dehydrogenase catalytic subunit: DEACI_0147, DEACI_1162, DEACI_2511.
Step 2: From the substrate of step 1: CO2 <=> Formate. Formate + NADP+ <=> CO2 + NADPH + H+ (R00134, EC 1.17.1.10). Catalysed by formate dehydrogenase (NADP+) alpha subunit: DEACI_1377.
Step 3: Formate + Tetrahydrofolate <=> 10-Formyltetrahydrofolate. Tetrahydrofolate + Formate + ATP <=> ADP + Orthophosphate + 10-Formyltetrahydrofolate (R00943, EC 6.3.4.3). Catalysed by formate--tetrahydrofolate ligase: DEACI_0547.
Step 4: 10-Formyltetrahydrofolate <=> 5,10-Methenyltetrahydrofolate. 5,10-Methenyltetrahydrofolate + H2O <=> 10-Formyltetrahydrofolate + H+ (R01655, EC 3.5.4.9). Catalysed by methylenetetrahydrofolate dehydrogenase (NADP+) / methenyltetrahydrofolate cyclohydrolase: DEACI_2794; methenyltetrahydrofolate cyclohydrolase: DEACI_0866.
Step 5: 5,10-Methenyltetrahydrofolate <=> 5,10-Methylenetetrahydrofolate. 5,10-Methylenetetrahydrofolate + NADP+ <=> 5,10-Methenyltetrahydrofolate + NADPH (R01220, EC 1.5.1.5). Catalysed by methylenetetrahydrofolate dehydrogenase (NADP+) / methenyltetrahydrofolate cyclohydrolase: DEACI_2794.
Step 6: 5,10-Methylenetetrahydrofolate <=> 5-Methyltetrahydrofolate. 5-Methyltetrahydrofolate + NAD+ <=> 5,10-Methylenetetrahydrofolate + NADH + H+ (R07168, EC 1.5.1.54). Catalysed by methylenetetrahydrofolate reductase (NADH): DEACI_0514.
Step 7: CO + 5-Methyltetrahydrofolate => Tetrahydrofolate + Acetyl-CoA. 5-Methyltetrahydrofolate + Co(I) corrinoid protein + H+ <=> Methyl-Co(III) corrinoid protein + Tetrahydrofolate (R02289, EC 2.1.1.385). Catalysed by [methyl-Co(III) methoxylated-aromatic-compound-specific corrinoid protein]---tetrahydrofolate methyltransferase: DEACI_1429. Then: Acetyl-CoA + Co(I) corrinoid protein + H+ <=> CO + Methyl-Co(III) corrinoid protein + CoA (R08433, EC 2.3.1.169). Catalysed by acetyl-CoA synthase: DEACI_2512. Alternatively: Tetrahydrofolate + Acetyl-CoA <=> 5-Methyltetrahydrofolate + CoA + CO (R10243, EC 2.3.1.169). Catalysed by acetyl-CoA decarbonylase/synthase, CODH/ACS complex subunit delta: DEACI_2515; acetyl-CoA decarbonylase/synthase, CODH/ACS complex subunit gamma: DEACI_2513; acetyl-CoA synthase: DEACI_2512.

## UDP-MurNAc biosynthesis, Fru-6P => UDP-MurNAc (module M00995, complete in this genome)
Step 1: D-Fructose 6-phosphate <=> D-Glucosamine 6-phosphate. L-Glutamine + D-Fructose 6-phosphate <=> L-Glutamate + D-Glucosamine 6-phosphate (R00768, EC 2.6.1.16). Catalysed by glutamine---fructose-6-phosphate transaminase (isomerizing): DEACI_1006.
Step 2: D-Glucosamine 6-phosphate <=> alpha-D-Glucosamine 1-phosphate. alpha-D-Glucosamine 1-phosphate <=> D-Glucosamine 6-phosphate (R02060, EC 5.4.2.10). Catalysed by phosphoglucosamine mutase: DEACI_1005.
Step 3: alpha-D-Glucosamine 1-phosphate <=> N-Acetyl-alpha-D-glucosamine 1-phosphate. Acetyl-CoA + alpha-D-Glucosamine 1-phosphate <=> CoA + N-Acetyl-alpha-D-glucosamine 1-phosphate (R05332, EC 2.3.1.157). Catalysed by bifunctional UDP-N-acetylglucosamine pyrophosphorylase / glucosamine-1-phosphate N-acetyltransferase: DEACI_0525.
Step 4: N-Acetyl-alpha-D-glucosamine 1-phosphate <=> UDP-N-acetyl-alpha-D-glucosamine. UTP + N-Acetyl-alpha-D-glucosamine 1-phosphate <=> Diphosphate + UDP-N-acetyl-alpha-D-glucosamine (R00416, EC 2.7.7.23). Catalysed by bifunctional UDP-N-acetylglucosamine pyrophosphorylase / glucosamine-1-phosphate N-acetyltransferase: DEACI_0525.
Step 5: UDP-N-acetyl-alpha-D-glucosamine <=> UDP-N-acetyl-3-(1-carboxyvinyl)-D-glucosamine. Phosphoenolpyruvate + UDP-N-acetyl-alpha-D-glucosamine <=> UDP-N-acetyl-3-(1-carboxyvinyl)-D-glucosamine + Orthophosphate (R00660, EC 2.5.1.7). Catalysed by UDP-N-acetylglucosamine 1-carboxyvinyltransferase: DEACI_0350, DEACI_3708.
Step 6: UDP-N-acetyl-3-(1-carboxyvinyl)-D-glucosamine <=> UDP-N-acetylmuramate. UDP-N-acetylmuramate + NAD+ <=> UDP-N-acetyl-3-(1-carboxyvinyl)-D-glucosamine + NADH + H+ (R03191, EC 1.3.1.98). Catalysed by UDP-N-acetylmuramate dehydrogenase: DEACI_3709. Alternatively: UDP-N-acetylmuramate + NADP+ <=> UDP-N-acetyl-3-(1-carboxyvinyl)-D-glucosamine + NADPH + H+ (R03192, EC 1.3.1.98). Catalysed by UDP-N-acetylmuramate dehydrogenase: DEACI_3709.

## Tryptophan biosynthesis, chorismate => tryptophan (module M00023, complete in this genome)
Step 1: Chorismate <=> Anthranilate. Chorismate + Ammonia <=> Anthranilate + Pyruvate + H2O (R00985, EC 4.1.3.27). Catalysed by anthranilate synthase component I: DEACI_2718; anthranilate synthase component II: DEACI_2717. Alternatively: Chorismate + L-Glutamine <=> Anthranilate + Pyruvate + L-Glutamate (R00986, EC 4.1.3.27). Catalysed by anthranilate synthase component I: DEACI_2718; anthranilate synthase component II: DEACI_2717.
Step 2: Anthranilate <=> N-(5-Phospho-D-ribosyl)anthranilate. N-(5-Phospho-D-ribosyl)anthranilate + Diphosphate <=> Anthranilate + 5-Phospho-alpha-D-ribose 1-diphosphate (R01073, EC 2.4.2.18). Catalysed by anthranilate phosphoribosyltransferase: DEACI_2716.
Step 3: N-(5-Phospho-D-ribosyl)anthranilate <=> 1-(2-Carboxyphenylamino)-1-deoxy-D-ribulose 5-phosphate (R03509, EC 5.3.1.24). Catalysed by phosphoribosylanthranilate isomerase: DEACI_2743.
Step 4: 1-(2-Carboxyphenylamino)-1-deoxy-D-ribulose 5-phosphate <=> Indoleglycerol phosphate. 1-(2-Carboxyphenylamino)-1-deoxy-D-ribulose 5-phosphate <=> Indoleglycerol phosphate + CO2 + H2O (R03508, EC 4.1.1.48). Catalysed by indole-3-glycerol phosphate synthase: DEACI_2744.
Step 5: Indoleglycerol phosphate <=> L-Tryptophan. L-Serine + Indoleglycerol phosphate <=> L-Tryptophan + D-Glyceraldehyde 3-phosphate + H2O (R02722, EC 4.2.1.20). Catalysed by tryptophan synthase alpha chain: DEACI_2714; tryptophan synthase beta chain: DEACI_2715.

## Threonine biosynthesis, aspartate => homoserine => threonine (module M00018, complete in this genome)
Step 1: L-Aspartate <=> 4-Phospho-L-aspartate. Reaction R00480 (DEACI_2486, DEACI_2823, DEACI_3200), as in step 1 of module M00527.
Step 2: 4-Phospho-L-aspartate <=> L-Aspartate 4-semialdehyde. Reaction R02291 (DEACI_3201), as in step 2 of module M00527.
Step 3: L-Aspartate 4-semialdehyde <=> L-Homoserine. L-Homoserine + NAD+ <=> L-Aspartate 4-semialdehyde + NADH + H+ (R01773, EC 1.1.1.3). Catalysed by homoserine dehydrogenase: DEACI_2328, DEACI_4103. Alternatively: L-Homoserine + NADP+ <=> L-Aspartate 4-semialdehyde + NADPH + H+ (R01775, EC 1.1.1.3). Catalysed by homoserine dehydrogenase: DEACI_2328, DEACI_4103.
Step 4: L-Homoserine <=> O-Phospho-L-homoserine. ATP + L-Homoserine <=> ADP + O-Phospho-L-homoserine (R01771, EC 2.7.1.39). Catalysed by homoserine kinase: DEACI_2327.
Step 5: O-Phospho-L-homoserine <=> L-Threonine. O-Phospho-L-homoserine + H2O <=> L-Threonine + Orthophosphate (R01466, EC 4.2.3.1). Catalysed by threonine synthase: DEACI_1727, DEACI_3815.

## Adenine ribonucleotide degradation, AMP => Urate (module M00958, complete in this genome)
Step 1: AMP <=> IMP. Reaction R00181. No gene is listed for this step.
Step 2: IMP <=> Inosine. IMP + H2O <=> Inosine + Orthophosphate (R01126, EC 3.1.3.5). Catalysed by 5'/3'-nucleotidase: DEACI_1938; 2',3'-cyclic-nucleotide 2'-phosphodiesterase / 3'-nucleotidase / 5'-nucleotidase: DEACI_2151.
Step 3: From the substrate of step 1: AMP <=> Adenosine. AMP + H2O <=> Adenosine + Orthophosphate (R00183, EC 3.1.3.5). Catalysed by 5'/3'-nucleotidase: DEACI_1938; 2',3'-cyclic-nucleotide 2'-phosphodiesterase / 3'-nucleotidase / 5'-nucleotidase: DEACI_2151.
Step 4: Adenosine <=> Inosine. Adenosine + H2O <=> Inosine + Ammonia (R01560, EC 3.5.4.4). Catalysed by purine-nucleoside/S-methyl-5'-thioadenosine phosphorylase / adenosine deaminase: DEACI_3700.
Step 5: Inosine <=> Hypoxanthine. Inosine + Orthophosphate <=> Hypoxanthine + alpha-D-Ribose 1-phosphate (R01863, EC 2.4.2.1). Catalysed by purine-nucleoside phosphorylase: DEACI_2761; purine-nucleoside phosphorylase: DEACI_2153; purine-nucleoside/S-methyl-5'-thioadenosine phosphorylase / adenosine deaminase: DEACI_3700.
Step 6: Hypoxanthine <=> Xanthine. Hypoxanthine + NAD+ + H2O <=> Xanthine + NADH + H+ (R01768, EC 1.17.1.4). Catalysed by xanthine dehydrogenase molybdenum-binding subunit: DEACI_2685, DEACI_3822; xanthine dehydrogenase FAD-binding subunit: DEACI_1471, DEACI_3821; xanthine dehydrogenase iron-sulfur-binding subunit: DEACI_3820.
Step 7: Xanthine <=> Urate. Xanthine + NAD+ + H2O <=> Urate + NADH + H+ (R02103, EC 1.17.1.4). Catalysed by xanthine dehydrogenase molybdenum-binding subunit: DEACI_2685, DEACI_3822; xanthine dehydrogenase FAD-binding subunit: DEACI_1471, DEACI_3821; xanthine dehydrogenase iron-sulfur-binding subunit: DEACI_3820.

## Ornithine biosynthesis, glutamate => ornithine (module M00028, complete in this genome)
Step 1: L-Glutamate <=> N-Acetyl-L-glutamate. Acetyl-CoA + L-Glutamate <=> CoA + N-Acetyl-L-glutamate (R00259, EC 2.3.1.1). Catalysed by amino-acid N-acetyltransferase: DEACI_3144; glutamate N-acetyltransferase / amino-acid N-acetyltransferase: DEACI_0928.
Step 2: N-Acetyl-L-glutamate <=> N-Acetyl-L-glutamate 5-phosphate. ATP + N-Acetyl-L-glutamate <=> ADP + N-Acetyl-L-glutamate 5-phosphate (R02649, EC 2.7.2.8). Catalysed by acetylglutamate kinase: DEACI_0929.
Step 3: N-Acetyl-L-glutamate 5-phosphate <=> N-Acetyl-L-glutamate 5-semialdehyde. N-Acetyl-L-glutamate 5-semialdehyde + Orthophosphate + NADP+ <=> N-Acetyl-L-glutamate 5-phosphate + NADPH + H+ (R03443, EC 1.2.1.38). Catalysed by N-acetyl-gamma-glutamyl-phosphate reductase: DEACI_0927.
Step 4: N-Acetyl-L-glutamate 5-semialdehyde <=> N-Acetylornithine. N-Acetylornithine + 2-Oxoglutarate <=> N-Acetyl-L-glutamate 5-semialdehyde + L-Glutamate (R02283, EC 2.6.1.11). Catalysed by acetylornithine/N-succinyldiaminopimelate aminotransferase: DEACI_0930.
Step 5: N-Acetylornithine <=> L-Ornithine. N-Acetylornithine + L-Glutamate <=> L-Ornithine + N-Acetyl-L-glutamate (R02282, EC 2.3.1.35). Catalysed by glutamate N-acetyltransferase / amino-acid N-acetyltransferase: DEACI_0928.

## Guanine ribonucleotide biosynthesis, IMP => GDP,GTP (module M00050, complete in this genome)
Step 1: IMP <=> Xanthosine 5'-phosphate. IMP + NAD+ + H2O <=> Xanthosine 5'-phosphate + NADH + H+ (R01130, EC 1.1.1.205). Catalysed by IMP dehydrogenase: DEACI_3158.
Step 2: Xanthosine 5'-phosphate <=> GMP. ATP + Xanthosine 5'-phosphate + Ammonia <=> AMP + Diphosphate + GMP (R01230, EC 6.3.5.2). Catalysed by GMP synthase (glutamine-hydrolysing): DEACI_1626, DEACI_1694. Alternatively: ATP + Xanthosine 5'-phosphate + L-Glutamine + H2O <=> AMP + Diphosphate + GMP + L-Glutamate (R01231, EC 6.3.5.2). Catalysed by GMP synthase (glutamine-hydrolysing): DEACI_1626, DEACI_1694.
Step 3: GMP <=> GDP. ATP + GMP <=> ADP + GDP (R00332, EC 2.7.4.8). Catalysed by guanylate kinase: DEACI_3656.
Step 4: GDP <=> GTP. ATP + GDP <=> ADP + GTP (R00330, EC 2.7.4.6). Catalysed by nucleoside-diphosphate kinase: DEACI_0544.

## Pyrimidine ribonucleotide biosynthesis, UMP => UDP/UTP,CDP/CTP (module M00052, complete in this genome)
Step 1: UMP <=> UDP. ATP + UMP <=> ADP + UDP (R00158, EC 2.7.4.22). Catalysed by uridylate kinase: DEACI_3232.
Step 2: UDP <=> UTP. ATP + UDP <=> ADP + UTP (R00156, EC 2.7.4.6). Catalysed by nucleoside-diphosphate kinase: DEACI_0544.
Step 3: UTP <=> CTP. ATP + UTP + Ammonia <=> ADP + Orthophosphate + CTP (R00571, EC 6.3.4.2). Catalysed by CTP synthase: DEACI_0383. Alternatively: ATP + UTP + L-Glutamine + H2O <=> ADP + Orthophosphate + CTP + L-Glutamate (R00573, EC 6.3.4.2). Catalysed by CTP synthase: DEACI_0383.
Step 4: CTP <=> CDP. ATP + CDP <=> ADP + CTP (R00570, EC 2.7.4.6). Catalysed by nucleoside-diphosphate kinase: DEACI_0544.

## NAD biosynthesis, aspartate => quinolinate => NAD (module M00115, complete in this genome)
Step 1: L-Aspartate <=> Iminoaspartate. L-Aspartate + Oxygen <=> Iminoaspartate + Hydrogen peroxide (R00481, EC 1.4.3.16). Catalysed by L-aspartate oxidase: DEACI_0555.
Step 2: Iminoaspartate <=> Quinolinate. Quinolinate + 2 H2O + Orthophosphate <=> Iminoaspartate + Glycerone phosphate (R04292, EC 2.5.1.72). Catalysed by quinolinate synthase: DEACI_0554.
Step 3: Quinolinate <=> Nicotinate D-ribonucleotide. Nicotinate D-ribonucleotide + Diphosphate + CO2 <=> Quinolinate + 5-Phospho-alpha-D-ribose 1-diphosphate (R03348, EC 2.4.2.19). Catalysed by nicotinate-nucleotide pyrophosphorylase (carboxylating): DEACI_0556, DEACI_1571.
Step 4: Nicotinate D-ribonucleotide <=> Deamino-NAD+. ATP + Nicotinate D-ribonucleotide <=> Diphosphate + Deamino-NAD+ (R03005, EC 2.7.7.18). Catalysed by nicotinate-nucleotide adenylyltransferase: DEACI_0019.
Step 5: Deamino-NAD+ <=> NAD+. ATP + Deamino-NAD+ + Ammonia <=> AMP + Diphosphate + NAD+ (R00189, EC 6.3.1.5). Catalysed by NAD+ synthase: DEACI_0938.

## Pentose phosphate pathway, non-oxidative phase, fructose-6P => ribose-5P (module M00007, complete in this genome)
Step 1: D-Fructose 6-phosphate + D-Glyceraldehyde 3-phosphate <=> D-Erythrose 4-phosphate + D-Xylulose 5-phosphate (R01067, EC 2.2.1.1). Catalysed by transketolase: DEACI_0330, DEACI_0331, DEACI_3836, DEACI_3837, DEACI_4074, DEACI_4075.
Step 2: D-Erythrose 4-phosphate + D-Fructose 6-phosphate <=> Sedoheptulose 7-phosphate + D-Glyceraldehyde 3-phosphate. Sedoheptulose 7-phosphate + D-Glyceraldehyde 3-phosphate <=> D-Erythrose 4-phosphate + D-Fructose 6-phosphate (R08575, EC 2.2.1.2). Catalysed by transaldolase: DEACI_0377.
Step 3: Sedoheptulose 7-phosphate + D-Glyceraldehyde 3-phosphate <=> D-Ribose 5-phosphate + D-Xylulose 5-phosphate (R01641, EC 2.2.1.1). Catalysed by transketolase: DEACI_0330, DEACI_0331, DEACI_3836, DEACI_3837, DEACI_4074, DEACI_4075.
Step 4: D-Xylulose 5-phosphate <=> D-Ribulose 5-phosphate. D-Ribulose 5-phosphate <=> D-Xylulose 5-phosphate (R01529, EC 5.1.3.1). Catalysed by ribulose-phosphate 3-epimerase: DEACI_3429.
Step 5: D-Ribulose 5-phosphate <=> D-Ribose 5-phosphate. D-Ribose 5-phosphate <=> D-Ribulose 5-phosphate (R01056, EC 5.3.1.6). Catalysed by ribose 5-phosphate isomerase B: DEACI_0368.
